Sulfur metabolism in Rickettsia slovaca str. D-CWPP
Subsystem of Path2Models BMID000000141898, a genome-scale metabolic model of Rickettsia slovaca str. D-CWPP. It holds 2 reactions and 1 gene.
The model assigns no subsystems; reactions are grouped by the KEGG pathway of their KEGG reaction, so a group may be only a fragment of its pathway. Arrows are two-way because the pipeline did not curate directions.

reaction | equation | compartment | EC | gene rule | PMID
MNXR966_i: 3'-Phospho-5'-adenylyl sulfate 3'-phosphohydrolase | H2O + 3'-phosphoadenosine-5'-phosphosulfate <=> adenosine 5'-phosphosulfate + phosphate | intracellular | 3.1.3.7 | MC3_02295 | -
MNXR513_i: ATP:adenylylsulfate 3'-phosphotransferase | H(+) + 3'-phosphoadenosine-5'-phosphosulfate + ADP <=> adenosine 5'-phosphosulfate + ATP | intracellular | 2.7.1.25 | MC3_02295 | -